Cardiolipin Biosynthesis CL(12:0/16:0/16:1(11Z)/20:1(13Z)) (PW007180)

Organism: Saccharomyces cerevisiae S288C
Source: YMDB

Reactions of these enzymes among the pathway's metabolites
1. PA(12:0/16:0) + Hydrogen Ion + Cytidine triphosphate => Pyrophosphate + CDP-DG(12:0/16:0); enzyme: Phosphatidate cytidylyltransferase (CDS1), Phosphatidate cytidylyltransferase, mitochondrial (TAM41)
2. CDP-DG(12:0/16:0) + Glycerol 3-phosphate => PGP(16:0/16:0) + Hydrogen Ion + Cytidine monophosphate; enzyme: CDP-diacylglycerol--glycerol-3-phosphate 3-phosphatidyltransferase (PGS1)
3. PGP(16:0/16:0) + water => phosphate + PG(16:0/16:0); enzyme: Phosphatidylglycerophosphatase GEP4, mitochondrial (GEP4)
4. PG(16:0/16:0) + CDP-DG(16:1(11Z)/20:1(13Z)) => Cytidine monophosphate + Hydrogen Ion + CL(12:0/16:0/16:1(11Z)/20:1(13Z)); enzyme: Cardiolipin synthase (CRD1)
5. CL(12:0/16:0/16:1(11Z)/20:1(13Z)) => 1-MLCL(0:0/16:0/16:0/16:0); enzyme: Cld1p (N1P9W4)
6. 2-MLCL(16:0/16:0/16:0/0:0) => CL(12:0/16:0/16:1(11Z)/20:1(13Z)); enzyme: Taz1p (N1NWI7)

Proteins
Probable 1-acyl-sn-glycerol-3-phosphate acyltransferase (SLC1, YDL052C, P33333); Glycerol-3-phosphate O-acyltransferase 1 (GPT1, YBL011W, P32784); Glycerol-3-phosphate O-acyltransferase 2 (GPT2, YKR067W, P36148); Lysophospholipid acyltransferase (ALE1, YOR175C, Q08548); CDP-diacylglycerol--glycerol-3-phosphate 3-phosphatidyltransferase (PGS1, YCL004W, P25578); Phosphatidate cytidylyltransferase (CDS1, YBR029C, P38221); Cardiolipin synthase (CRD1, YDL142C, Q07560); Lipase 5 (TGL5, YOR081C, Q12043); Lipase 4 (TGL4, YKR089C, P36165); Phosphatidylglycerophosphatase GEP4, mitochondrial (GEP4, YHR100C, P38812); Taz1p (N1NWI7); Cld1p (N1P9W4); Mitochondrial distribution and morphology protein 35 (MDM35, YKL053C-A, O60200); Mitochondrial distribution and morphology protein 10 (MDM10, YAL010C, P18409); Maintenance of mitochondrial morphology protein 1 (MMM1, YLL006W, P41800); Mitochondrial distribution and morphology protein 34 (MDM34, YGL219C, P53083); Phosphatidate cytidylyltransferase, mitochondrial (TAM41, YGR046W, P53230); Protein UPS1, mitochondrial (UPS1, YLR193C, Q05776); Lysophosphatidic acid:oleoyl-CoA acyltransferase 1 (LOA1, YPR139C, Q06508); Mitochondrial distribution and morphology protein 12 (MDM12, YOL009C, Q92328)

Metabolites
Coenzyme A; Glycerol 3-phosphate; Pyrophosphate; LPA(16:0/0:0); Cytidine triphosphate; Palmityl-CoA; Dihydroxyacetone phosphate; Cytidine monophosphate; NADPH; NADP; hexadec-2-enoyl-CoA; palmitoyl-CoA; hydron; water; phosphate; PA(12:0/16:0); PA(16:0/16:1(9Z)); CL(12:0/16:0/16:1(11Z)/20:1(13Z)); 1-MLCL(0:0/16:0/16:0/16:0); 2-MLCL(16:0/16:0/16:0/0:0); CDP-DG(12:0/16:0); CDP-DG(16:1(11Z)/20:1(13Z)); PGP(16:0/16:0); PG(16:0/16:0); Glycerone phosphate